KBase model GCF_000325745.1: Pantothenate and CoA biosynthesis
Organism: Liberibacter crescens BT-1
11 reactions and 7 genes.
The model file names no subsystems; reactions are grouped by the subsystem or pathway that their identifiers have in BiGG, VMH, KEGG or MetaCyc, so a group may be only a fragment of its pathway.

1. CoA:apo-[acyl-carrier-protein] pantetheinephosphotransferase (rxn06023_c0), EC 2.7.8.-, 2.7.8.7
   CoA + apo-ACP <-> Adenosine 3-5-bisphosphate + ACP  (cytosol)
   Genes: B488_RS03345

2. ATP:pantothenate 4'-phosphotransferase (rxn12510_c0), EC 2.7.1.33
   ATP + PAN <-> ADP + H+ + 4-phosphopantothenate  (cytosol)
   Genes: B488_RS06625

3. (R)-4'-Phosphopantothenate:L-cysteine ligase (rxn09177_c0), EC 6.3.2.5
   CTP + L-Cysteine + 4-phosphopantothenate -> PPi + CMP + 2 H+ + (R)-4'-Phosphopantothenoyl-L-cysteine  (cytosol)
   Genes: B488_RS05775

4. N-[(R)-4'-Phosphopantothenoyl]-L-cysteine carboxy-lyase (rxn02341_c0), EC 4.1.1.36
   H+ + (R)-4'-Phosphopantothenoyl-L-cysteine -> CO2 + Phosphopantetheine  (cytosol)
   Genes: B488_RS05775

5. ATP:pantetheine-4'-phosphate adenylyltransferase (rxn02175_c0), EC 2.7.7.3
   ATP + Phosphopantetheine <-> PPi + Dephospho-CoA  (cytosol)
   Genes: B488_RS01895

6. ATP:dephospho-CoA 3'-phosphotransferase (rxn00100_c0), EC 2.7.1.24
   ATP + Dephospho-CoA -> ADP + CoA + H+  (cytosol)
   Genes: B488_RS06720

7. (R)-4'-Phosphopantothenate:L-cysteine ligase (rxn12512_c0), EC 6.3.2.5, 6.3.2.51
   ATP + L-Cysteine + 4-phosphopantothenate -> PPi + AMP + 2 H+ + (R)-4'-Phosphopantothenoyl-L-cysteine  (cytosol)
   Genes: B488_RS05775

8. (R)-Pantoate:NADP+ 2-oxidoreductase (rxn01790_c0), EC 1.1.1.169
   NADP + Pantoate <-> NADPH + H+ + 2-Dehydropantoate  (cytosol)
   Genes: B488_RS00680

9. 5,10-Methylenetetrahydrofolate:3-methyl-2-oxobutanoate hydroxymethyltransferase (rxn00912_c0), EC 2.1.2.11
   H2O + 3-Methyl-2-oxobutanoate + 5-10-Methylenetetrahydrofolate <-> Tetrahydrofolate + 2-Dehydropantoate  (cytosol)
   Genes: B488_RS01945

10. 2,3-Dihydroxy-3-methylbutanoate:NADP+ oxidoreductase (isomerizing) (rxn02186_c0), EC 1.1.1.86
   NADPH + H+ + ALCTT <-> NADP + 2,3-Dihydroxy-isovalerate  (cytosol)
   Genes: B488_RS00680

11. 2,3-Dihydroxy-3-methylbutanoate hydro-lyase (rxn00898_c0), EC 4.2.1.9
   2,3-Dihydroxy-isovalerate -> H2O + 3-Methyl-2-oxobutanoate  (cytosol)

Genes: B488_RS05775, B488_RS06720, B488_RS01895, B488_RS03345, B488_RS06625, B488_RS00680, B488_RS01945